Pathway: Microbial metabolism in diverse environments - Sulfitobacter albidus (part 2 of 2)
KEGG pathway sual01120
Organism: Sulfitobacter albidus (Prokaryotes > Bacteria > Alphaproteobacteria > Sulfitobacter)
The steps and any description are KEGG's general ones. This genome's genes are matched to them by orthology.

Further reactions:
  3-Oxopropanoate <=> Acetyl-CoA. 3-Oxopropanoate + CoA + NAD+ <=> Acetyl-CoA + CO2 + NADH + H+ (R00705, EC 1.2.1.18, 1.2.1.27). Catalysed by malonate-semialdehyde dehydrogenase (acetylating) / methylmalonate-semialdehyde dehydrogenase: KDD17_05410.
  3-Oxopropanoate <=> Acetyl-CoA. 3-Oxopropanoate + CoA + NADP+ <=> Acetyl-CoA + CO2 + NADPH + H+ (R00706, EC 1.2.1.18). Catalysed by malonate-semialdehyde dehydrogenase (acetylating) / methylmalonate-semialdehyde dehydrogenase: KDD17_05410.
  Oxaloacetate <=> Phosphoenolpyruvate. ATP + Oxaloacetate <=> ADP + Phosphoenolpyruvate + CO2 (R00341, EC 4.1.1.49). Catalysed by phosphoenolpyruvate carboxykinase (ATP): KDD17_12385.
  Sulfate <=> Adenylyl sulfate. ATP + Sulfate <=> Diphosphate + Adenylyl sulfate (R00529, EC 2.7.7.4). Catalysed by sulfate adenylyltransferase: KDD17_11105.
  3'-Phosphoadenylyl sulfate <=> Sulfite. Thioredoxin + 3'-Phosphoadenylyl sulfate <=> Thioredoxin disulfide + Sulfite + Adenosine 3',5'-bisphosphate (R02021, EC 1.8.4.8). Catalysed by phosphoadenosine phosphosulfate reductase: KDD17_05540.
  Sulfite <=> Hydrogen sulfide. Hydrogen sulfide + 3 NADP+ + 3 H2O <=> Sulfite + 3 NADPH + 3 H+ (R00858, EC 1.8.1.2). Catalysed by sulfite reductase (NADPH) hemoprotein beta-component: KDD17_05545.
  2-Oxo-2,3-dihydrofuran-5-acetate <=> 3-Oxoadipate. 2-Oxo-2,3-dihydrofuran-5-acetate + H2O <=> 3-Oxoadipate (R02991, EC 3.1.1.24). Catalysed by 3-oxoadipate enol-lactonase: pcaD (KDD17_10605).
  (Z)-But-2-ene-1,2,3-tricarboxylate <=> (2S,3R)-3-Hydroxybutane-1,2,3-tricarboxylate. (2S,3R)-3-Hydroxybutane-1,2,3-tricarboxylate <=> (Z)-But-2-ene-1,2,3-tricarboxylate + H2O (R04425, EC 4.2.1.99). Catalysed by aconitate hydratase 2 / 2-methylisocitrate dehydratase: KDD17_05830.
  Acetaldehyde <=> Acetate. Acetaldehyde + NAD+ + H2O <=> Acetate + NADH + H+ (R00710, EC 1.2.1.3). Catalysed by aldehyde dehydrogenase (NAD+): KDD17_00010, KDD17_02760, KDD17_04265.
  Glycolate <=> Glyoxylate. Glycolate + NADP+ <=> Glyoxylate + NADPH + H+ (R00465, EC 1.1.1.79). Catalysed by glyoxylate/hydroxypyruvate reductase: KDD17_00570.
  Glycolate <=> Glyoxylate. Glycolate + Oxygen <=> Glyoxylate + Hydrogen peroxide (R00475, EC 1.1.3.15). Catalysed by glycolate dehydrogenase FAD-linked subunit: KDD17_16180; glycolate dehydrogenase FAD-binding subunit: KDD17_16185; glycolate dehydrogenase iron-sulfur subunit: glcF (KDD17_16195).
  Glycolate <=> Glyoxylate. Glycolate + Acceptor <=> Glyoxylate + Reduced acceptor (R00476, EC 1.1.99.14). Catalysed by glycolate dehydrogenase FAD-linked subunit: KDD17_16180; glycolate dehydrogenase FAD-binding subunit: KDD17_16185; glycolate dehydrogenase iron-sulfur subunit: glcF.
  Glycolate <=> Glyoxylate. Glycolate + NAD+ <=> Glyoxylate + NADH + H+ (R00717, EC 1.1.1.26). Catalysed by glyoxylate reductase: KDD17_01790.
  Fumarate + Acetoacetate <=> 4-Fumarylacetoacetate. Acetoacetate + Fumarate <=> 4-Fumarylacetoacetate + H2O (R01364, EC 3.7.1.2). Catalysed by fumarylacetoacetase: fahA (KDD17_16940).
  (S)-Malate <=> Glyoxylate. (S)-Malate + CoA <=> Acetyl-CoA + H2O + Glyoxylate (R00472, EC 2.3.3.9). Catalysed by malate synthase: KDD17_08525.
  Pyruvate <=> Phosphoenolpyruvate. ATP + Pyruvate <=> ADP + Phosphoenolpyruvate (R00200, EC 2.7.1.40). Catalysed by pyruvate kinase: pyk (KDD17_13080).
  Pyruvate <=> Acetyl-CoA. Pyruvate + CoA + NAD+ <=> Acetyl-CoA + CO2 + NADH + H+ (R00209, EC 1.2.1.104). Catalysed by pyruvate dehydrogenase E1 component subunit alpha: pdhA (KDD17_05310); pyruvate dehydrogenase E1 component subunit beta: KDD17_05305; dihydrolipoyl dehydrogenase: lpdA (KDD17_05380); pyruvate dehydrogenase E2 component (dihydrolipoyllysine-residue acetyltransferase): KDD17_05300.
  Pyruvate + Succinate semialdehyde <=> 2,4-Dihydroxyhept-2-enedioate. Succinate semialdehyde + Pyruvate <=> 2,4-Dihydroxyhept-2-enedioate (R01647, EC 4.1.2.52). Catalysed by 4-hydroxy-2-oxoheptanedioate aldolase: KDD17_16430.
  Succinate semialdehyde <=> Succinate. Succinate semialdehyde + NAD+ + H2O <=> Succinate + NADH + H+ (R00713, EC 1.2.1.16). Catalysed by succinate-semialdehyde dehydrogenase / glutarate-semialdehyde dehydrogenase: KDD17_16240.
  Succinate semialdehyde <=> Succinate. Succinate semialdehyde + NADP+ + H2O <=> Succinate + NADPH + H+ (R00714, EC 1.2.1.16, 1.2.1.79). Catalysed by succinate-semialdehyde dehydrogenase / glutarate-semialdehyde dehydrogenase: KDD17_16240.
  (S)-3-Hydroxybutanoyl-CoA <=> Acetoacetyl-CoA. (S)-3-Hydroxybutanoyl-CoA + NADP+ <=> Acetoacetyl-CoA + NADPH + H+ (R01976, EC 1.1.1.157). Catalysed by 3-hydroxybutyryl-CoA dehydrogenase: KDD17_12340.
  L-Glutamate <=> L-Glutamine. 2 L-Glutamate + NADP+ <=> L-Glutamine + 2-Oxoglutarate + NADPH + H+ (R00114, EC 1.4.1.13). Catalysed by glutamate synthase (NADPH) large chain: gltB; glutamate synthase (NADPH) small chain: KDD17_14415.
  L-Glutamate <=> 2-Oxoglutarate. L-Glutamate + NAD+ + H2O <=> 2-Oxoglutarate + Ammonia + NADH + H+ (R00243, EC 1.4.1.3). Catalysed by glutamate dehydrogenase (NAD(P)+): KDD17_09210.
  2-Oxoglutarate <=> Succinyl-CoA. 2-Oxoglutarate + CoA + NAD+ <=> Succinyl-CoA + CO2 + NADH + H+ (R08549, EC 1.2.1.105). Catalysed by 2-oxoglutarate dehydrogenase E1 component: KDD17_02085; dihydrolipoyl dehydrogenase: lpdA; 2-oxoglutarate dehydrogenase E2 component (dihydrolipoamide succinyltransferase): odhB (KDD17_02080).
  4-Aminobutanoate <=> Succinate semialdehyde. 4-Aminobutanoate + 2-Oxoglutarate <=> Succinate semialdehyde + L-Glutamate (R01648, EC 2.6.1.19). Catalysed by 4-aminobutyrate aminotransferase / (S)-3-amino-2-methylpropionate transaminase / 5-aminovalerate transaminase: gabT.
  L-Glutamate <=> L-Glutamyl-tRNA(Glu). tRNA(Glu) + L-Glutamate + ATP <=> L-Glutamyl-tRNA(Glu) + Diphosphate + AMP (R05578, EC 6.1.1.17). Catalysed by glutamyl-tRNA synthetase: KDD17_00695, KDD17_07920.
  5-Aminolevulinate <=> Porphobilinogen. 2 5-Aminolevulinate <=> Porphobilinogen + 2 H2O (R00036, EC 4.2.1.24). Catalysed by porphobilinogen synthase: hemB (KDD17_06620).
  Porphobilinogen <=> Hydroxymethylbilane. 4 Porphobilinogen + H2O <=> Hydroxymethylbilane + 4 Ammonia (R00084, EC 2.5.1.61). Catalysed by hydroxymethylbilane synthase: hemC (KDD17_18585).
  Hydroxymethylbilane <=> Uroporphyrinogen III. Hydroxymethylbilane <=> Uroporphyrinogen III + H2O (R03165, EC 4.2.1.75). Catalysed by uroporphyrinogen-III synthase: KDD17_14735.
  Uroporphyrinogen III <=> Precorrin 2. 2 S-Adenosyl-L-methionine + Uroporphyrinogen III <=> 2 S-Adenosyl-L-homocysteine + Precorrin 2 (R03194, EC 2.1.1.107). Catalysed by uroporphyrin-III C-methyltransferase / precorrin-2 dehydrogenase / sirohydrochlorin ferrochelatase: cobA (KDD17_04780), cobA (KDD17_05555); uroporphyrin-III C-methyltransferase: cobA (KDD17_15815).
  Precorrin 2 <=> Sirohydrochlorin. Precorrin 2 + NAD+ <=> Sirohydrochlorin + NADH + H+ (R03947, EC 1.3.1.76). Catalysed by uroporphyrin-III C-methyltransferase / precorrin-2 dehydrogenase / sirohydrochlorin ferrochelatase: cobA.
  3-Phospho-D-glycerate <=> 3-Phosphonooxypyruvate. 3-Phospho-D-glycerate + NAD+ <=> 3-Phosphonooxypyruvate + NADH + H+ (R01513, EC 1.1.1.95). Catalysed by D-3-phosphoglycerate dehydrogenase / 2-oxoglutarate reductase: serA (KDD17_15250).
  D-Ribose 5-phosphate <=> 5-Phospho-alpha-D-ribose 1-diphosphate. ATP + D-Ribose 5-phosphate <=> AMP + 5-Phospho-alpha-D-ribose 1-diphosphate (R01049, EC 2.7.6.1). Catalysed by ribose-phosphate pyrophosphokinase: KDD17_11235.
  D-Lysine <=> 6-Amino-2-oxohexanoate. D-Lysine + 2-Oxo acid <=> 6-Amino-2-oxohexanoate + D-Amino acid (R02851, EC 2.6.1.21). Catalysed by D-alanine transaminase: KDD17_13095.
  L-Serine <=> O-Acetyl-L-serine. L-Serine + Acetyl-CoA <=> O-Acetyl-L-serine + CoA (R00586, EC 2.3.1.30). Catalysed by serine O-acetyltransferase: cysE (KDD17_05290).
  L-Serine <=> 5,10-Methylenetetrahydromethanopterin. L-Serine + 5,6,7,8-Tetrahydromethanopterin <=> 5,10-Methylenetetrahydromethanopterin + Glycine + H2O (R09099, EC 2.1.2.1). Catalysed by glycine hydroxymethyltransferase: KDD17_10945.
  alpha-D-Glucose 6-phosphate <=> beta-D-Fructose 6-phosphate (R02740, EC 5.3.1.9). Catalysed by glucose-6-phosphate isomerase: pgi.
  Homogentisate <=> 4-Maleylacetoacetate. Homogentisate + Oxygen <=> 4-Maleylacetoacetate (R02519, EC 1.13.11.5). Catalysed by homogentisate 1,2-dioxygenase: hmgA (KDD17_16930).
  4-Maleylacetoacetate <=> 4-Fumarylacetoacetate (R03181, EC 5.2.1.2). Catalysed by maleylacetoacetate isomerase: maiA (KDD17_16965).
  3-Fumarylpyruvate <=> Fumarate + Pyruvate. 3-Fumarylpyruvate + H2O <=> Fumarate + Pyruvate (R01085, EC 3.7.1.20). Catalysed by fumarylpyruvate hydrolase: KDD17_13710.
  3,4-Dihydroxybenzoate <=> 3-Carboxy-cis,cis-muconate. 3,4-Dihydroxybenzoate + Oxygen <=> 3-Carboxy-cis,cis-muconate (R01631, EC 1.13.11.3). Catalysed by protocatechuate 3,4-dioxygenase, alpha subunit: pcaG (KDD17_04310); protocatechuate 3,4-dioxygenase, beta subunit: pcaH (KDD17_04315).
  Formate <=> CO2. Formate + NAD+ <=> H+ + CO2 + NADH (R00519, EC 1.17.1.9). Catalysed by formate dehydrogenase major subunit: fdhF (KDD17_00135); formate dehydrogenase beta subunit: KDD17_03840.
  4-Hydroxybenzoate <=> 3,4-Dihydroxybenzoate. 4-Hydroxybenzoate + Oxygen + NADPH + H+ <=> 3,4-Dihydroxybenzoate + NADP+ + H2O (R01298, EC 1.14.13.2). Catalysed by p-hydroxybenzoate 3-monooxygenase: pobA (KDD17_04320).
  4-Hydroxybenzoate <=> 4-Hydroxybenzoyl-CoA. 4-Hydroxybenzoyl-CoA + H2O <=> 4-Hydroxybenzoate + CoA (R01301, EC 3.1.2.23). Catalysed by 4-hydroxybenzoyl-CoA thioesterase: KDD17_00625, KDD17_02750.
  S-Formylglutathione <=> Formate. S-Formylglutathione + H2O <=> Formate + Glutathione (R00527, EC 3.1.2.12). Catalysed by S-formylglutathione hydrolase: fghA (KDD17_16345).
  N-Methyl-L-glutamate <=> Formaldehyde. N-Methyl-L-glutamate + Acceptor + H2O <=> L-Glutamate + Formaldehyde + Reduced acceptor (R00609, EC 1.5.99.5). Catalysed by methylglutamate dehydrogenase subunit A: KDD17_09190; methylglutamate dehydrogenase subunit B: KDD17_09185; methylglutamate dehydrogenase subunit C: KDD17_09180.
  2-Dehydro-3-deoxy-D-gluconate <=> (4S)-4,6-Dihydroxy-2,5-dioxohexanoate. 2-Dehydro-3-deoxy-D-gluconate + NAD+ <=> (4S)-4,6-Dihydroxy-2,5-dioxohexanoate + NADH + H+ (R01542, EC 1.1.1.127). Catalysed by 2-dehydro-3-deoxy-D-gluconate 5-dehydrogenase: KDD17_04365.
  L-Aspartate 4-semialdehyde <=> (2S,4S)-4-Hydroxy-2,3,4,5-tetrahydrodipicolinate. L-Aspartate 4-semialdehyde + Pyruvate <=> (2S,4S)-4-Hydroxy-2,3,4,5-tetrahydrodipicolinate + H2O (R10147, EC 4.3.3.7). Catalysed by 4-hydroxy-tetrahydrodipicolinate synthase: KDD17_09370, KDD17_13305.
  Pimeloyl-CoA <=> 6-Carboxyhex-2-enoyl-CoA. Pimeloyl-CoA + NAD+ <=> 6-Carboxyhex-2-enoyl-CoA + NADH + H+ (R05311, EC 1.3.1.62). Catalysed by pimeloyl-CoA dehydrogenase large subunit: KDD17_01070; pimeloyl-CoA dehydrogenase small subunit: KDD17_01075.
  3-Hydroxypimeloyl-CoA <=> 3-Oxopimeloyl-CoA. 3-Hydroxypimeloyl-CoA + NAD+ <=> 3-Oxopimeloyl-CoA + NADH + H+ (R05305, EC 1.1.1.35). Catalysed by 3-hydroxyacyl-CoA dehydrogenase / enoyl-CoA hydratase / 3-hydroxybutyryl-CoA epimerase: KDD17_10840; 3-hydroxyacyl-CoA dehydrogenase: KDD17_01065, KDD17_17825.
  3-Oxopimeloyl-CoA <=> Glutaryl-CoA. 3-Oxopimeloyl-CoA + CoA <=> Glutaryl-CoA + Acetyl-CoA (R05586, EC 2.3.1.16). Catalysed by acetyl-CoA acyltransferase: KDD17_17720.
  Xanthine <=> Urate. Xanthine + NAD+ + H2O <=> Urate + NADH + H+ (R02103, EC 1.17.1.4). Catalysed by xanthine dehydrogenase small subunit: xdhA (KDD17_01905); xanthine dehydrogenase large subunit: xdhB (KDD17_01900).
  5-Hydroxyisourate <=> 5-Hydroxy-2-oxo-4-ureido-2,5-dihydro-1H-imidazole-5-carboxylate. 5-Hydroxyisourate + H2O <=> 5-Hydroxy-2-oxo-4-ureido-2,5-dihydro-1H-imidazole-5-carboxylate (R06601, EC 3.5.2.17). Catalysed by 5-hydroxyisourate hydrolase: uraH (KDD17_00035).
  (S)-Allantoin <=> Allantoate. (S)-Allantoin + H2O <=> Allantoate (R02425, EC 3.5.2.5). Catalysed by allantoinase: puuE (KDD17_00050).
  Urea <=> HCO3- + Ammonia. Urea + 2 H2O <=> HCO3- + 2 Ammonia (R13420, EC 3.5.1.5). Catalysed by urease subunit alpha: ureC (KDD17_04240); urease subunit beta: KDD17_04225; urease subunit gamma: KDD17_04220.
  Ammonia <=> L-Glutamine. ATP + L-Glutamate + Ammonia <=> ADP + Orthophosphate + L-Glutamine (R00253, EC 6.3.1.2). Catalysed by glutamine synthetase: KDD17_03620, KDD17_03630, glnA (KDD17_04700), KDD17_17210.
  (S)-Ureidoglycine <=> (S)-Ureidoglycolate. (S)-Ureidoglycine + H2O <=> (S)-Ureidoglycolate + Ammonia (R05554, EC 3.5.3.26). Catalysed by (S)-ureidoglycine aminohydrolase: KDD17_00055.
  Acrylic acid <=> Acrylamide. Acrylic acid + Ammonia <=> Acrylamide + H2O (R05551, EC 3.5.1.4). Catalysed by amidase: KDD17_16775.
  Acrylamide <=> Acrylonitrile. Acrylamide <=> Acrylonitrile + H2O (R05379, EC 4.2.1.84). Catalysed by nitrile hydratase subunit alpha: nthA (KDD17_03690); nitrile hydratase subunit beta: nthB (KDD17_03695).
  3'-Phosphoadenylyl sulfate <=> Adenylyl sulfate. 3'-Phosphoadenylyl sulfate + H2O <=> Adenylyl sulfate + Orthophosphate (R00508, EC 3.1.3.7). Catalysed by 3'(2'), 5'-bisphosphate nucleotidase: cysQ (KDD17_14685).
  Sulfite <=> Sulfate. Sulfite + Quinone + H2O <=> Sulfate + Hydroquinone (R11487, EC 1.8.5.6). Catalysed by sulfite dehydrogenase (quinone) subunit SoeA: KDD17_13280; sulfite dehydrogenase (quinone) subunit SoeB: KDD17_13285; sulfite dehydrogenase (quinone) subunit SoeC: KDD17_13290.
  O-Succinyl-L-homoserine + Hydrogen sulfide <=> L-Homocysteine + Succinate (R01288, EC 2.5.1.48, 2.5.1.-). Catalysed by cystathionine gamma-synthase: KDD17_04665; O-succinylhomoserine sulfhydrylase: metZ (KDD17_03875).
  Methanethiol <=> Dimethyl sulfide. S-Adenosyl-L-methionine + Methanethiol <=> S-Adenosyl-L-homocysteine + Dimethyl sulfide (R11546, EC 2.1.1.334). Catalysed by methanethiol S-methyltransferase: KDD17_10225.
  Anthranilate <=> Anthraniloyl-CoA. ATP + Anthranilate + CoA <=> AMP + Diphosphate + Anthraniloyl-CoA (R00982, EC 6.2.1.32). Catalysed by 2-aminobenzoate-CoA ligase: KDD17_02720.
  Anthraniloyl-CoA <=> 2-Amino-5-oxocyclohex-1-enecarbonyl-CoA. Anthraniloyl-CoA + Oxygen + 2 NADH + 2 H+ <=> 2-Amino-5-oxocyclohex-1-enecarbonyl-CoA + H2O + 2 NAD+ (R03998, EC 1.14.13.40). Catalysed by anthraniloyl-CoA monooxygenase: KDD17_02695.
  Anthraniloyl-CoA <=> 2-Amino-5-oxocyclohex-1-enecarbonyl-CoA. Anthraniloyl-CoA + Oxygen + 2 NADPH + 2 H+ <=> 2-Amino-5-oxocyclohex-1-enecarbonyl-CoA + H2O + 2 NADP+ (R03999, EC 1.14.13.40). Catalysed by anthraniloyl-CoA monooxygenase: KDD17_02695.
  Thiosulfate <=> Sulfite. Thiosulfate + Cyanide ion <=> Sulfite + Thiocyanate (R01931, EC 2.8.1.1). Catalysed by thiosulfate/3-mercaptopyruvate sulfurtransferase: sseA (KDD17_13505).
  D-Glucose 1-phosphate <=> UDP-glucose. UTP + D-Glucose 1-phosphate <=> Diphosphate + UDP-glucose (R00289, EC 2.7.7.9). Catalysed by UTP--glucose-1-phosphate uridylyltransferase: galU (KDD17_14675).
  UDP-glucose <=> UDP-glucuronate. UDP-glucose + H2O + 2 NAD+ <=> UDP-glucuronate + 2 NADH + 2 H+ (R00286, EC 1.1.1.22). Catalysed by UDPglucose 6-dehydrogenase: KDD17_14035.
  O-Phospho-L-serine <=> L-Serine. O-Phospho-L-serine + H2O <=> L-Serine + Orthophosphate (R00582, EC 3.1.3.3). Catalysed by phosphoserine phosphatase: serB (KDD17_15340).
  D-Fructose 1-phosphate <=> Glycerone phosphate. D-Fructose 1-phosphate <=> Glycerone phosphate + D-Glyceraldehyde (R02568, EC 4.1.2.13). Catalysed by fructose-bisphosphate aldolase, class I: KDD17_07105.
  alpha-D-Glucose <=> beta-D-Glucose (R01602, EC 5.1.3.3). Catalysed by aldose 1-epimerase: KDD17_00800.
  D-Glucono-1,5-lactone <=> D-Gluconic acid. D-Glucono-1,5-lactone + H2O <=> D-Gluconic acid (R01519, EC 3.1.1.17). Catalysed by gluconolactonase: KDD17_17245.
  beta-D-Glucose <=> beta-D-Glucose 6-phosphate. ATP + beta-D-Glucose <=> ADP + beta-D-Glucose 6-phosphate (R01600, EC 2.7.1.2). Catalysed by glucokinase: KDD17_16065.
  alpha-D-Glucose <=> alpha-D-Glucose 6-phosphate. ATP + alpha-D-Glucose <=> ADP + alpha-D-Glucose 6-phosphate (R01786, EC 2.7.1.2). Catalysed by glucokinase: KDD17_16065.
  D-Glucose 1-phosphate <=> alpha-D-Glucose 6-phosphate (R00959, EC 5.4.2.2). Catalysed by phosphomannomutase / phosphoglucomutase: KDD17_14030, KDD17_14550.
  D-Glucuronate <=> D-Fructuronate (R01482, EC 5.3.1.12). Catalysed by glucuronate isomerase: uxaC.
  Pyridoxamine <=> Pyridoxal. Pyridoxamine + H2O + Oxygen <=> Pyridoxal + Ammonia + Hydrogen peroxide (R01710, EC 1.4.3.5). Catalysed by pyridoxamine 5'-phosphate oxidase: pdxH (KDD17_07815).
  Pyridoxine <=> Pyridoxal. Pyridoxine + Oxygen <=> Pyridoxal + Hydrogen peroxide (R01711, EC 1.4.3.5). Catalysed by pyridoxamine 5'-phosphate oxidase: pdxH.
  O-Phospho-L-homoserine <=> L-Threonine. O-Phospho-L-homoserine + H2O <=> L-Threonine + Orthophosphate (R01466, EC 4.2.3.1). Catalysed by threonine synthase: KDD17_09815.
  L-Threonine <=> Glycine. L-Threonine <=> Glycine + Acetaldehyde (R00751, EC 4.1.2.48). Catalysed by threonine aldolase: KDD17_11220.
  L-Homoserine <=> L-Aspartate 4-semialdehyde. L-Homoserine + NAD+ <=> L-Aspartate 4-semialdehyde + NADH + H+ (R01773, EC 1.1.1.3). Catalysed by homoserine dehydrogenase: KDD17_09265.
  L-Homoserine <=> L-Aspartate 4-semialdehyde. L-Homoserine + NADP+ <=> L-Aspartate 4-semialdehyde + NADPH + H+ (R01775, EC 1.1.1.3). Catalysed by homoserine dehydrogenase: KDD17_09265.
  L-Homoserine <=> O-Succinyl-L-homoserine. Succinyl-CoA + L-Homoserine <=> CoA + O-Succinyl-L-homoserine (R01777, EC 2.3.1.46). Catalysed by homoserine O-succinyltransferase/O-acetyltransferase: KDD17_06445.
  2,4-Diketo-3-deoxy-L-fuconate <=> (S)-Lactate. 2,4-Diketo-3-deoxy-L-fuconate + H2O <=> (S)-Lactate + Pyruvate (R10691, EC 3.7.1.26). Catalysed by 2,4-didehydro-3-deoxy-L-rhamnonate hydrolase: KDD17_04420.
  D-Mannonate <=> D-Fructuronate. D-Mannonate + NAD+ <=> D-Fructuronate + NADH + H+ (R02454, EC 1.1.1.57). Catalysed by fructuronate reductase: KDD17_17695.
  epsilon-Caprolactone <=> 6-Hydroxyhexanoic acid. epsilon-Caprolactone + H2O <=> 6-Hydroxyhexanoic acid (R03751, EC 3.1.1.17). Catalysed by gluconolactonase: KDD17_17245.
  N-Succinyl-LL-2,6-diaminoheptanedioate <=> LL-2,6-Diaminoheptanedioate. N-Succinyl-LL-2,6-diaminoheptanedioate + H2O <=> Succinate + LL-2,6-Diaminoheptanedioate (R02734, EC 3.5.1.18). Catalysed by succinyl-diaminopimelate desuccinylase: KDD17_13645, dapE (KDD17_15405).
  LL-2,6-Diaminoheptanedioate <=> meso-2,6-Diaminoheptanedioate (R02735, EC 5.1.1.7). Catalysed by diaminopimelate epimerase: KDD17_14135.
  meso-2,6-Diaminoheptanedioate <=> L-Lysine. meso-2,6-Diaminoheptanedioate <=> L-Lysine + CO2 (R00451, EC 4.1.1.20). Catalysed by diaminopimelate decarboxylase: lysA (KDD17_02020).
  2-Carboxy-2,5-dihydro-5-oxofuran-2-acetate <=> 2-Oxo-2,3-dihydrofuran-5-acetate. 2-Carboxy-2,5-dihydro-5-oxofuran-2-acetate <=> 2-Oxo-2,3-dihydrofuran-5-acetate + CO2 (R03470, EC 4.1.1.44). Catalysed by 4-carboxymuconolactone decarboxylase: pcaC (KDD17_04095), KDD17_08250.
  D-Allose 6-phosphate <=> D-Allulose 6-phosphate (R09030, EC 5.3.1.6). Catalysed by ribose 5-phosphate isomerase B: rpiB.
  3-Hydroxy-3-(4-methylpent-3-en-1-yl)glutaryl-CoA <=> 7-Methyl-3-oxo-6-octenoyl-CoA. 3-Hydroxy-3-(4-methylpent-3-en-1-yl)glutaryl-CoA <=> 7-Methyl-3-oxo-6-octenoyl-CoA + Acetate (R08090, EC 4.1.3.4). Catalysed by hydroxymethylglutaryl-CoA lyase: KDD17_08355.
  7-Methyl-3-oxo-6-octenoyl-CoA <=> 5-Methylhex-4-enoyl-CoA + Acetyl-CoA. 7-Methyl-3-oxo-6-octenoyl-CoA + CoA <=> 5-Methylhex-4-enoyl-CoA + Acetyl-CoA (R08091, EC 2.3.1.16). Catalysed by acetyl-CoA acyltransferase: KDD17_17720.
  (2E)-5-Methylhexa-2,4-dienoyl-CoA <=> 3-Hydroxy-5-methylhex-4-enoyl-CoA. (2E)-5-Methylhexa-2,4-dienoyl-CoA + H2O <=> 3-Hydroxy-5-methylhex-4-enoyl-CoA (R08093, EC 4.2.1.17). Catalysed by 3-hydroxyacyl-CoA dehydrogenase / enoyl-CoA hydratase / 3-hydroxybutyryl-CoA epimerase: KDD17_10840.
  3-Hydroxy-5-methylhex-4-enoyl-CoA <=> 5-Methyl-3-oxo-4-hexenoyl-CoA. 3-Hydroxy-5-methylhex-4-enoyl-CoA + NAD+ <=> 5-Methyl-3-oxo-4-hexenoyl-CoA + NADH + H+ (R08094, EC 1.1.1.35). Catalysed by 3-hydroxyacyl-CoA dehydrogenase / enoyl-CoA hydratase / 3-hydroxybutyryl-CoA epimerase: KDD17_10840.
  5-Methyl-3-oxo-4-hexenoyl-CoA <=> 3-Methylcrotonyl-CoA. 5-Methyl-3-oxo-4-hexenoyl-CoA + CoA <=> 3-Methylcrotonyl-CoA + Acetyl-CoA (R08095, EC 2.3.1.16). Catalysed by acetyl-CoA acyltransferase: KDD17_17720.
  (S)-4-Hydroxymandelate <=> 4-Hydroxyphenylglyoxylate. (S)-4-Hydroxymandelate + Acceptor <=> 4-Hydroxyphenylglyoxylate + Reduced acceptor (R04160, EC 1.1.99.31). Catalysed by (S)-mandelate dehydrogenase: KDD17_04355.
  O-Phospho-L-serine <=> 3-Phosphonooxypyruvate. O-Phospho-L-serine + 2-Oxoglutarate <=> 3-Phosphonooxypyruvate + L-Glutamate (R04173, EC 2.6.1.52). Catalysed by phosphoserine aminotransferase: KDD17_15255.
  2,3,4,5-Tetrahydrodipicolinate <=> (2S,4S)-4-Hydroxy-2,3,4,5-tetrahydrodipicolinate. 2,3,4,5-Tetrahydrodipicolinate + NAD+ + H2O <=> (2S,4S)-4-Hydroxy-2,3,4,5-tetrahydrodipicolinate + NADH + H+ (R04198, EC 1.17.1.8). Catalysed by 4-hydroxy-tetrahydrodipicolinate reductase: KDD17_16820.
  2,3,4,5-Tetrahydrodipicolinate <=> (2S,4S)-4-Hydroxy-2,3,4,5-tetrahydrodipicolinate. 2,3,4,5-Tetrahydrodipicolinate + NADP+ + H2O <=> (2S,4S)-4-Hydroxy-2,3,4,5-tetrahydrodipicolinate + NADPH + H+ (R04199, EC 1.17.1.8). Catalysed by 4-hydroxy-tetrahydrodipicolinate reductase: KDD17_16820.
  2,3,4,5-Tetrahydrodipicolinate <=> N-Succinyl-2-L-amino-6-oxoheptanedioate. Succinyl-CoA + 2,3,4,5-Tetrahydrodipicolinate + H2O <=> CoA + N-Succinyl-2-L-amino-6-oxoheptanedioate (R04365, EC 2.3.1.117). Catalysed by 2,3,4,5-tetrahydropyridine-2,6-dicarboxylate N-succinyltransferase: dapD (KDD17_15380).
  N-Succinyl-LL-2,6-diaminoheptanedioate <=> N-Succinyl-2-L-amino-6-oxoheptanedioate. N-Succinyl-LL-2,6-diaminoheptanedioate + 2-Oxoglutarate <=> N-Succinyl-2-L-amino-6-oxoheptanedioate + L-Glutamate (R04475, EC 2.6.1.17). Catalysed by acetylornithine/N-succinyldiaminopimelate aminotransferase: KDD17_02445.
  Ethanol <=> Acetaldehyde. Ethanol + 2 Ferricytochrome c <=> 2 Ferrocytochrome c + Acetaldehyde + 2 H+ (R05198, EC 1.1.2.8). Catalysed by alcohol dehydrogenase (cytochrome c): KDD17_01475.
  2-Chloroethanol <=> Chloroacetaldehyde. 2-Chloroethanol + 2 Ferricytochrome c <=> Chloroacetaldehyde + 2 Ferrocytochrome c + 2 H+ (R05285, EC 1.1.2.8). Catalysed by alcohol dehydrogenase (cytochrome c): KDD17_01475.
  Chloroacetaldehyde <=> Chloroacetic acid. Chloroacetaldehyde + NAD+ + H2O <=> Chloroacetic acid + NADH + H+ (R05286, EC 1.2.1.3). Catalysed by aldehyde dehydrogenase (NAD+): KDD17_00010, KDD17_02760, KDD17_04265.
  Chloroacetic acid <=> Glycolate. Chloroacetic acid + H2O <=> Glycolate + Hydrochloric acid (R05287, EC 3.8.1.2, 3.8.1.3). Catalysed by 2-haloacid dehalogenase: KDD17_10585; haloacetate dehalogenase: KDD17_05715.
  trans-3-Chloroallyl aldehyde <=> trans-3-Chloroacrylic acid. trans-3-Chloroallyl aldehyde + H2O <=> trans-3-Chloroacrylic acid + 2 H+ (R05237, EC 1.2.1.3). Catalysed by aldehyde dehydrogenase (NAD+): KDD17_00010, KDD17_02760, KDD17_04265.
  cis-3-Chloroallyl aldehyde <=> cis-3-Chloroacrylic acid. cis-3-Chloroallyl aldehyde + H2O <=> cis-3-Chloroacrylic acid + 2 H+ (R05238, EC 1.2.1.3). Catalysed by aldehyde dehydrogenase (NAD+): KDD17_00010, KDD17_02760, KDD17_04265.
  Benzoylacetyl-CoA <=> Benzoyl-CoA. Benzoylacetyl-CoA + CoA <=> Benzoyl-CoA + Acetyl-CoA (R05506, EC 2.3.1.16). Catalysed by acetyl-CoA acyltransferase: KDD17_17720.
  3-(3-Hydroxyphenyl)propanoic acid <=> 3-(2,3-Dihydroxyphenyl)propanoate. 3-(3-Hydroxyphenyl)propanoic acid + Oxygen + NADH + H+ <=> 3-(2,3-Dihydroxyphenyl)propanoate + H2O + NAD+ (R06786, EC 1.14.13.127). Catalysed by 3-(3-hydroxy-phenyl)propionate hydroxylase: KDD17_16955.
  Urea-1-carboxylate <=> CO2. Urea-1-carboxylate + H2O <=> 2 CO2 + 2 Ammonia (R00005, EC 3.5.1.54). Catalysed by allophanate hydrolase: KDD17_13805.
  D-Mannonate <=> 2-Dehydro-3-deoxy-D-gluconate. D-Mannonate <=> 2-Dehydro-3-deoxy-D-gluconate + H2O (R05606, EC 4.2.1.8). Catalysed by mannonate dehydratase: uxuA (KDD17_16880).
  Phenylacetonitrile <=> 2-Phenylacetamide. Phenylacetonitrile + H2O <=> 2-Phenylacetamide (R07854, EC 4.2.1.84). Catalysed by nitrile hydratase subunit alpha: nthA; nitrile hydratase subunit beta: nthB.
  2-Phenylacetamide <=> Phenylacetic acid. 2-Phenylacetamide + H2O <=> Phenylacetic acid + Ammonia (R02540, EC 3.5.1.4). Catalysed by amidase: KDD17_16775.
  (S)-Mandelate <=> alpha-Oxo-benzeneacetic acid. (S)-Mandelate + FMN <=> alpha-Oxo-benzeneacetic acid + Reduced FMN (R07664, EC 1.1.99.31). Catalysed by (S)-mandelate dehydrogenase: KDD17_04355.
  Bromoxynil <=> 3,5-Dibromo-4-hydroxybenzamide. Bromoxynil + H2O <=> 3,5-Dibromo-4-hydroxybenzamide (R07780, EC 4.2.1.84). Catalysed by nitrile hydratase subunit alpha: nthA; nitrile hydratase subunit beta: nthB.
  Benzonitrile <=> Benzamide. Benzonitrile + H2O <=> Benzamide (R05596, EC 4.2.1.84). Catalysed by nitrile hydratase subunit alpha: nthA; nitrile hydratase subunit beta: nthB.
  Benzamide <=> Benzoate. Benzamide + H2O <=> Benzoate + Ammonia (R05590, EC 3.5.1.4). Catalysed by amidase: KDD17_16775.
  2-Dehydro-3-deoxy-L-fuconate <=> 2,4-Diketo-3-deoxy-L-fuconate. 2-Dehydro-3-deoxy-L-fuconate + NAD+ <=> 2,4-Diketo-3-deoxy-L-fuconate + NADH + H+ (R10690, EC 1.1.1.434). Catalysed by 2-dehydro-3-deoxy-L-fuconate 4-dehydrogenase: KDD17_04360, KDD17_17630.
  3,24-Dioxocholest-4-en-26-oyl-CoA <=> 3-Oxochol-4-en-24-oyl-CoA. 3,24-Dioxocholest-4-en-26-oyl-CoA + CoA <=> 3-Oxochol-4-en-24-oyl-CoA + Propanoyl-CoA (R13467, EC 2.3.1.16). Catalysed by acetyl-CoA acyltransferase: KDD17_17720.
  3,22-Dioxochol-4-en-24-oyl-CoA <=> 3-Oxopregnene-20-carboxyl-CoA. 3,22-Dioxochol-4-en-24-oyl-CoA + CoA <=> 3-Oxopregnene-20-carboxyl-CoA + Acetyl-CoA (R13471, EC 2.3.1.16). Catalysed by acetyl-CoA acyltransferase: KDD17_17720.
  3-[(3aS,4S,5R,7aS)-5-Hydroxy-7a-methyl-1-oxooctahydro-1H-inden-4-yl]-3-oxopropanoyl-CoA <=> (3aS,4S,5R,7aS)-5-Hydroxy-7a-methyl-1-oxooctahydro-1H-indene-4-carboxyl-CoA + Acetyl-CoA. 3-[(3aS,4S,5R,7aS)-5-Hydroxy-7a-methyl-1-oxooctahydro-1H-inden-4-yl]-3-oxopropanoyl-CoA + CoA <=> (3aS,4S,5R,7aS)-5-Hydroxy-7a-methyl-1-oxooctahydro-1H-indene-4-carboxyl-CoA + Acetyl-CoA (R13479, EC 2.3.1.16). Catalysed by acetyl-CoA acyltransferase: KDD17_17720.
  9-Carboxy-6-methyl-3,7-dioxononanoyl-CoA <=> 7-Carboxy-4-methyl-5-oxoheptanoyl-CoA. 9-Carboxy-6-methyl-3,7-dioxononanoyl-CoA + CoA <=> 7-Carboxy-4-methyl-5-oxoheptanoyl-CoA + Acetyl-CoA (R13483, EC 2.3.1.16). Catalysed by acetyl-CoA acyltransferase: KDD17_17720.

Other genes on the map:
  KDD17_13540: CoA transferase [K01796; EC 5.1.99.4]
  KDD17_03810: 2Fe-2S iron-sulfur cluster binding domain-containing protein [K04755]
  KDD17_06225: 3-keto-5-aminohexanoate cleavage protein [K27848; EC 2.3.1.318]

Modules complete in this genome:
  Pentose phosphate pathway, non-oxidative phase, fructose-6P => ribose-5P (M00007)
  Entner-Doudoroff pathway, glucose-6P => glyceraldehyde-3P + pyruvate (M00008)
  CAM (Crassulacean acid metabolism), light (M00169)
  Dimethylsulfoniopropionate (DMSP) degradation, demethylation pathway, DMSP => methanethiol (M00990)

Related pathways:
  Glycolysis / Gluconeogenesis; Citrate cycle (TCA cycle); Pentose phosphate pathway; Fructose and mannose metabolism; Ascorbate and aldarate metabolism; Purine metabolism; Glycine, serine and threonine metabolism; Lysine biosynthesis; Lysine degradation; Tyrosine metabolism; Phenylalanine metabolism; Chlorocyclohexane and chlorobenzene degradation; Benzoate degradation; Phosphonate and phosphinate metabolism; Inositol phosphate metabolism; Pyruvate metabolism; Chloroalkane and chloroalkene degradation; Aminobenzoate degradation; Glyoxylate and dicarboxylate metabolism; Styrene degradation; Methane metabolism; Carbon fixation by Calvin cycle; Other carbon fixation pathways; Vitamin B6 metabolism; Nicotinate and nicotinamide metabolism; Atrazine degradation; Limonene degradation; Pinene, camphor and geraniol degradation; Nitrogen metabolism; Sulfur metabolism; Caprolactam degradation
